One subsystem of Gut microbiome atlas model msp_0431, a genome-scale metabolic model of [Eubacterium] sp. CAG:274 (metagenomic species pangenome msp_0431): 12 reactions.
The model file names no subsystems; reactions are grouped by the subsystem or pathway that their identifiers have in BiGG, VMH, KEGG or MetaCyc, so a group may be only a fragment of its pathway.

reaction | equation | compartment | EC | gene rule | PMID
ATP:pyruvate,orthophosphate phosphotransferase | PPi + AMP + Phosphoenolpyruvate → ATP + Phosphate + Pyruvate + H+ | cytosol | 2.7.9.1 | - | -
Acetyl-CoA:formate C-acetyltransferase | CoA + Pyruvate → Acetyl-CoA + Formate | cytosol | 2.3.1.54 | - | -
(S)-Malate:NADP+ oxidoreductase(oxaloacetate-decarboxylating) | NAD + L-Malate ⇌ NADH + CO2 + Pyruvate | cytosol | 1.1.1.38, 1.1.1.39, 1.1.1.40, 4.1.1.3 | - | -
(S)-Malate:NADP+ oxidoreductase(oxaloacetate-decarboxylating) | NADP + L-Malate ⇌ NADPH + CO2 + Pyruvate | cytosol | 1.1.1.38, 1.1.1.39, 1.1.1.40, 4.1.1.3 | - | -
Oxaloacetate carboxy-lyase | Oxaloacetate + H+ → CO2 + Pyruvate | cytosol | 4.1.1.3 | - | -
Acetyl adenylate:CoA ligase (AMP-forming) | CoA + Acetyl adenylate → AMP + Acetyl-CoA | cytosol | 6.2.1.1 | - | -
Acetate:CoA ligase (AMP-forming) | PPi + Acetyl adenylate → ATP + Acetate + H+ | cytosol | 6.2.1.1 | - | -
(S)-lactaldehyde:NAD+ oxidoreductase | H2O + NAD + L-Lactaldehyde → NADH + 2 H+ + L-Lactate | cytosol | 1.2.1.21, 1.2.1.22 | - | -
S-(2-Hydroxyacyl)glutathione hydrolase | H2O + (R)-S-Lactoylglutathione → GSH + H+ + D-Lactate | cytosol | 3.1.2.6 | - | -
NTP:pyruvate O2-phosphotransferase | Phosphoenolpyruvate + NDP → Pyruvate + NTP | cytosol | 2.7.1.40 | - | -
(R)-S-Lactoylglutathione methylglyoxal-lyase (isomerizing) | (R)-S-Lactoylglutathione → GSH + 2-Oxopropanal | cytosol | 4.4.1.5 | - | -
Pyruvaldehyde:NAD+ oxidoreductase | H2O + NAD + 2-Oxopropanal → NADH + Pyruvate + 2 H+ | cytosol | 1.2.1.22, 1.2.1.23 | - | -

Subsystem: Pyruvate metabolism